Genome-scale model of Yarrowia lipolytica W29 (Wheeldon-Lab/iyali26_gem): Arginine and proline metabolism
Organism: Yarrowia lipolytica
32 reactions and 36 genes.

1. amidase (R144), EC 3.5.1.4, 6.3.5.7
   H2O + 4-guanidinobutanamide → ammonium + 4-guanidinobutanoic acid  (cytoplasm)
   Genes: (COBRAProtein165 [YALI1E14619g] and YALI1_E41276g [YALI1E41276g] and YALI1_F21875g [YALI1F21875g]) or COBRAProtein168 [YALI1F30703g]
   Rhea 64820, 64821; KEGG R02540; MetaNetX MNXR152978

2. Aminobutyraldehyde dehydrogenase (R146), EC 1.2.1.3, 1.2.1.-, 1.2.1.19
   H2O + NAD + 4-aminobutanal → NADH + gamma-aminobutyrate  (mitochondria)
   Genes: YALI1_C04093g [YALI1C04093g] or YALI1_D10197g [YALI1D10197g] or COBRAProtein147 [YALI1E00588g] or YALI1_F06858g [YALI1F06858g]
   Rhea 19105, 19106; KEGG R02549; MetaNetX MNXR95191

3. L-4-hydroxyglutamate semialdehyde dehydrogenase (R501), EC 1.5.1.12, 1.2.1.88
   H2O + NAD + L-4-hydroxyglutamic semialdehyde ⇌ NADH + erythro-4-hydroxy-L-glutamic acid  (mitochondria)
   Genes: YALI1_B12993g [YALI1B12993g]

4. L-erythro-4-hydroxyglutamate:2-oxoglutarate aminotransferase (R507), EC 2.6.1.23, 2.6.1.1
   2-oxoglutarate + erythro-4-hydroxy-L-glutamic acid → L-glutamate + 4-hydroxy-2-oxoglutarate + 2 H+_p+1  (mitochondria)
   Genes: YALI1_B03198g [YALI1B03198g] or YALI1_F36966g [YALI1F36966g]
   Rhea 31235, 31236; KEGG R05052; MetaNetX MNXR148083

5. acteylornithine transaminase (R96), EC 2.6.1.11
   L-glutamate + 2-acetamido-5-oxopentanoate + H+_p+1 → 2-oxoglutarate + N(2)-acetyl-L-ornithine  (mitochondria)
   Genes: COBRAProtein98 [YALI1D29419g]
   Rhea 18049, 18050; KEGG R02283; MetaNetX MNXR95388

6. ornithine transacetylase (R609), EC 2.3.1.35, 2.3.1.1
   L-glutamate + N(2)-acetyl-L-ornithine → N-acetyl-L-glutamate + ornithine  (mitochondria)
   Genes: COBRAProtein499 [YALI1E16002g]
   Rhea 15349, 15350; KEGG R02282; MetaNetX MNXR102221

7. acetylglutamate kinase (R93), EC 2.7.2.8
   ATP + N-acetyl-L-glutamate → ADP + N-acetyl-L-gamma-glutamyl phosphate  (mitochondria)
   Genes: YALI1_B22853g [YALI1B22853g]
   MetaNetX MNXR137165

8. N-acetyl-g-glutamyl-phosphate reductase (R560), EC 1.2.1.38
   H+_p+1 + NADPH + N-acetyl-L-gamma-glutamyl phosphate → phosphate + NADP(+)_C21H28N7O17P3 + 2-acetamido-5-oxopentanoate  (mitochondria)
   Genes: YALI1_B22853g [YALI1B22853g]
   Rhea 21588, 21589; KEGG R03443; MetaNetX MNXR95530

9. L-1-pyrroline-3-hydroxy-5-carboxylate dehydrogenase (R500), EC 1.2.1.88
   2 H2O + NAD + 1-pyrroline-3-hydroxy-5-carboxylic acid + H+_p+1 → NADH + erythro-4-hydroxy-L-glutamic acid  (mitochondria)
   Genes: YALI1_B12993g [YALI1B12993g]
   Rhea 31155, 31156; KEGG R04444; MetaNetX MNXR145234

10. N-acteylglutamate synthase (R562), EC 2.3.1.1, 2.3.1.35
   L-glutamate + acetyl-CoA → CoA + N-acetyl-L-glutamate  (mitochondria)
   Genes: COBRAProtein498 [YALI1B21356g] or COBRAProtein499 [YALI1E16002g]
   Rhea 24292, 24293; KEGG R00259; MetaNetX MNXR190531

11. L-erythro-4-hydroxyglutamate:2-oxoglutarate aminotransferase (R506), EC 2.6.1.23, 2.6.1.1
   2-oxoglutarate + erythro-4-hydroxy-L-glutamic acid → L-glutamate + 4-hydroxy-2-oxoglutarate + 2 H+_p+1  (cytoplasm)
   Genes: YALI1_B03198g [YALI1B03198g] or YALI1_F36966g [YALI1F36966g]
   Rhea 31235, 31236; KEGG R05052; MetaNetX MNXR148083

12. allophanate hydrolase (R140), EC 3.5.1.54
   3 H+_p+1 + H2O + urea-1-carboxylic acid → 2 ammonium + 2 CO2  (cytoplasm)
   Genes: YALI1_B19217g [YALI1B19217g] or COBRAProtein153 [YALI1E08620g] or YALI1_E41754g [YALI1E41754g]
   Rhea 19029, 19030; KEGG R00005; MetaNetX MNXR95786

13. arginine-specific carbamoyl-phosphate synthase (glutamine-hydrolysing) (R190), EC 6.3.5.5, 3.5.1.2, 6.3.4.16
   H2O + L-glutamine + 2 ATP + bicarbonate + H+_p+1 → phosphate + L-glutamate + 2 ADP + carbamoyl phosphate  (cytoplasm)
   Genes: YALI1_C33005g [YALI1C33005g] and COBRAProtein182 [YALI1D09420g]
   Rhea 18633, 18634; KEGG R00575; MetaNetX MNXR96485

14. ornithine carbamoyltransferase (R607), EC 2.1.3.3
   ornithine + carbamoyl phosphate → H+_p+1 + phosphate + L-citrulline  (cytoplasm)
   Genes: YALI1_D18130g [YALI1D18130g]
   Rhea 19513, 19514; KEGG R01398; MetaNetX MNXR102137

15. glutamate-5-semialdehyde dehydrogenase (R332), EC 1.2.1.41
   H+_p+1 + NADPH + L-gamma-glutamyl phosphate → phosphate + NADP(+)_C21H28N7O17P3 + L-glutamic 5-semialdehyde  (cytoplasm)
   Genes: COBRAProtein366 [YALI1E35815g]
   Rhea 19541, 19542; KEGG R03313; MetaNetX MNXR99896

16. L-glutamate 5-semialdehyde dehydratase (R1210)
   L-glutamic 5-semialdehyde ⇌ H+_p+1 + H2O + 1-pyrroline-5-carboxylate  (cytoplasm)
   Rhea 28234, 28235; KEGG R03314; MetaNetX MNXR153703

17. L-hydroxyproline reductase (NADP) (R509), EC 1.5.1.2
   2 H+_p+1 + NADPH + 1-pyrroline-3-hydroxy-5-carboxylic acid → NADP(+)_C21H28N7O17P3 + L-proline  (cytoplasm)
   Genes: YALI1_B18955g [YALI1B18955g]
   Rhea 14109, 14110; KEGG R01251; MetaNetX MNXR102302

18. ornithine decarboxylase (R608), EC 4.1.1.17
   H+_p+1 + ornithine → CO2 + putrescine  (cytoplasm)
   Genes: YALI1_B15015g [YALI1B15015g]
   MetaNetX MNXR179125

19. pyrroline-5-carboxylate reductase (R689), EC 1.5.1.2
   2 H+_p+1 + NADPH + 1-pyrroline-5-carboxylate → NADP(+)_C21H28N7O17P3 + L-proline  (cytoplasm)
   Genes: YALI1_B18955g [YALI1B18955g]
   Rhea 14109, 14110; KEGG R01251; MetaNetX MNXR102302

20. L-Glutamate 5-semialdehyde:NAD+ oxidoreductase (R1931), EC 1.5.1.12, 1.2.1.88
   H2O + NAD + L-glutamic 5-semialdehyde ⇌ L-glutamate + NADH  (cytoplasm)
   Genes: YALI1_B12993g [YALI1B12993g]
   Rhea 30235, 30236; KEGG R00245; MetaNetX MNXR103352

21. glutamate 5-kinase (R327), EC 2.7.2.11
   L-glutamate + ATP → ADP + L-gamma-glutamyl phosphate + 2 H+_p+1  (cytoplasm)
   Genes: YALI1_A20176g [YALI1A20176g]
   Rhea 14877, 14878; KEGG R00239; MetaNetX MNXR100277

22. argininosuccinate synthase (R153), EC 6.3.4.5
   ATP + L-aspartate + L-citrulline ⇌ AMP + diphosphate + (N(omega)-L-arginino)succinic acid  (cytoplasm)
   Genes: COBRAProtein175 [YALIUNK2]
   Rhea 10932, 10933; KEGG R01954; MetaNetX MNXR138060

23. argininosuccinate lyase (R152), EC 4.3.2.1
   (N(omega)-L-arginino)succinic acid ⇌ fumarate + L-arginine  (cytoplasm)
   Genes: YALI1_D34865g [YALI1D34865g]
   Rhea 24020, 24021; KEGG R01086; MetaNetX MNXR138059

24. arginase (R151), EC 3.5.3.1
   H2O + L-arginine → urea + ornithine  (cytoplasm)
   Genes: COBRAProtein173 [YALI1E08937g]
   MetaNetX MNXR179137

25. urea carboxylase (R784), EC 6.3.4.6
   ATP + bicarbonate + urea → phosphate + ADP + urea-1-carboxylic acid  (cytoplasm)
   Genes: YALI1_B19217g [YALI1B19217g] or COBRAProtein153 [YALI1E08620g] or YALI1_E41754g [YALI1E41754g]
   Rhea 20896, 20897; KEGG R00774; MetaNetX MNXR105149

26. ornithine transaminase (R610), EC 2.6.1.13
   2-oxoglutarate + ornithine → L-glutamate + L-glutamic 5-semialdehyde  (cytoplasm)
   Genes: YALI1_C05908g [YALI1C05908g]
   Rhea 25160, 25161; KEGG R00667; MetaNetX MNXR102220

27. L-Citrulline:L-aspartate ligase (AMP-forming) (R2176), EC 6.3.4.5
   ATP + L-aspartate + L-citrulline ⇌ AMP + diphosphate + (N(omega)-L-arginino)succinic acid  (cytoplasm)
   Genes: YALI1_D17462g [YALI1D17462g]
   Rhea 10932, 10933; KEGG R01954; MetaNetX MNXR138060

28. L-erythro-4-hydroxyglutamate:2-oxoglutarate aminotransferase (R508), EC 2.6.1.23, 2.6.1.1
   2-oxoglutarate + erythro-4-hydroxy-L-glutamic acid → L-glutamate + 4-hydroxy-2-oxoglutarate + 2 H+_p+1  (peroxisome)
   Genes: YALI1_B03198g [YALI1B03198g] or YALI1_F36966g [YALI1F36966g]
   Rhea 31235, 31236; KEGG R05052; MetaNetX MNXR148083

29. proline oxidase (NAD) (R672), EC 1.5.99.8, 1.5.5.2
   FAD + L-proline → 1-pyrroline-5-carboxylate + FADH2 + H+_p+1  (mitochondria)
   Genes: YALI1_B12966g [YALI1B12966g]
   KEGG R10507; MetaNetX MNXR192607

30. spermine synthase (R729), EC 2.5.1.16
   S-adenosylmethioninamine + spermidine → H+_p+1 + 5'-S-methyl-5'-thioadenosine + spermine  (cytoplasm)
   Genes: YALI1_E05701g [YALI1E05701g] or YALI1_E39295g [YALI1E39295g]
   MetaNetX MNXR162758

31. 4-aminobutanal:NAD+ 1-oxidoreductase; 4-aminobutyraldehyde:NAD+ oxidoreductase (R2064)
   H2O + NAD + 4-Aminobutyraldehyde → NADH + 4-Aminobutanoate  (cytoplasm)
   Genes: YALI1_B02194g [YALI1B02194g] or YALI1_C04093g [YALI1C04093g] or COBRAProtein147 [YALI1E00588g] or YALI1_F31215g [YALI1F31215g]

32. Agmatine amidinohydrolase (R2183), EC 3.5.3.1, 3.5.3.11
   H2O + Agmatine → urea + putrescine + 2 H+_p+1  (cytoplasm)
   Genes: YALI1_E05074g [YALI1E05074g]
   Rhea 13929, 13930; KEGG R01157; MetaNetX MNXR95554

Genes: YALI1_B22853g, COBRAProtein98, YALI1_B19217g, COBRAProtein153, YALI1_E41754g, COBRAProtein165, YALI1_E41276g, YALI1_F21875g, COBRAProtein168, YALI1_C04093g, YALI1_D10197g, COBRAProtein147, YALI1_F06858g, COBRAProtein173, YALI1_D34865g, COBRAProtein175, YALI1_C33005g, COBRAProtein182, YALI1_A20176g, COBRAProtein366, YALI1_B12993g, YALI1_B03198g, YALI1_F36966g, YALI1_B18955g, COBRAProtein498, COBRAProtein499, YALI1_D18130g, YALI1_B15015g, YALI1_C05908g, YALI1_B12966g, YALI1_E05701g, YALI1_E39295g, YALI1_B02194g, YALI1_F31215g, YALI1_D17462g, YALI1_E05074g